Lahtvee2016 - Automatically generated model for S. cerevisiae - temp33_2 (BioModels MODEL1511100023): Salvage pathways
Organism: Saccharomyces cerevisiae
52 reactions.

1. Adenylate kinase cytosolic, EC 2.7.4.3
   AMP + ATP ⇌ 2 ADP  (cytosol)

2. Adenylate kinase cytosolic, EC 2.7.4.3
   AMP + GTP ⇌ ADP + GDP  (cytosol)

3. AMP deaminase, EC 3.5.4.6
   AMP + H2O → D-ribose 5-phosphate + adenine  (cytosol)

4. Adenine phosphoribosyltransferase 1, EC 2.4.2.7
   5-phospho-alpha-D-ribose 1-diphosphate + adenine → AMP + diphosphate  (cytosol)

5. Purine nucleoside phosphorylase, EC 2.4.2.1
   deoxyadenosine + phosphate ⇌ 2-deoxyribose 1-phosphate + adenine  (cytosol)

6. Purine nucleoside phosphorylase, EC 2.4.2.1
   deoxyinosine + phosphate ⇌ 2-deoxyribose 1-phosphate + hypoxanthine  (cytosol)

7. Purine nucleoside phosphorylase, EC 2.4.2.1
   deoxyguanosine + phosphate ⇌ 2-deoxyribose 1-phosphate + guanine  (cytosol)

8. Hypoxanthine-guanine phosphoribosyltransferase, EC 2.4.2.8
   5-phospho-alpha-D-ribose 1-diphosphate + guanine → GMP + diphosphate  (cytosol)

9. 5'-nucleotidase, EC 3.1.3.5
   GMP + H2O → guanosine + phosphate  (cytosol)

10. Purine nucleoside phosphorylase, EC 2.4.2.1
   alpha-D-ribose 1-phosphate + guanine ⇌ guanosine + phosphate  (cytosol)

11. Guanosine kinase, EC 2.7.1.73
   guanosine + ATP → GMP + ADP  (cytosol)

12. Hypoxanthine-guanine phosphoribosyltransferase, EC 2.4.2.8
   5-phospho-alpha-D-ribose 1-diphosphate + hypoxanthine → IMP + diphosphate  (cytosol)

13. Purine nucleoside phosphorylase, EC 2.4.2.1
   alpha-D-ribose 1-phosphate + hypoxanthine ⇌ inosine + phosphate  (cytosol)

14. Inosine kinase, EC 2.7.1.73
   inosine + ATP → IMP + ADP  (cytosol)

15. Purine nucleoside phosphorylase, EC 2.4.2.1
   alpha-D-ribose 1-phosphate + adenine ⇌ adenosine + phosphate  (cytosol)

16. Adenosine kinase, EC 2.7.1.20
   adenosine + ATP → AMP + ADP  (cytosol)

17. CMP glycosylase, EC 3.2.2.10
   CMP + H2O → cytosine + D-ribose 5-phosphate  (cytosol)

18. Ribonucleoside-diphosphate reductase large chain 1, EC 1.17.4.1
   ADP + reduced thioredoxin → dADP + H2O + oxidized thioredoxin  (cytosol)

19. Adenylate kinase, dAMP kinase, EC 2.7.4.11
   dAMP + ATP ⇌ ADP + dADP  (cytosol)

20. Nucleoside diphosphate kinase, EC 2.7.4.6
   dADP + ATP ⇌ ADP + dATP  (cytosol)

21. Ribonucleoside-diphosphate reductase large chain 1, EC 1.17.4.1
   GDP + reduced thioredoxin → dGDP + H2O + oxidized thioredoxin  (cytosol)

22. Nucleoside diphosphate kinase, EC 2.7.4.6
   dGDP + ATP ⇌ ADP + dGTP  (cytosol)

23. Nucleoside triphosphatase, EC 3.6.1.-
   dGTP + 3 H2O → deoxyguanosine + 3 phosphate  (cytosol)

24. Ribonucleoside-diphosphate reductase large chain 1, EC 1.17.4.1
   CDP + reduced thioredoxin → dCDP + H2O + oxidized thioredoxin  (cytosol)

25. Nucleoside diphosphate kinase, EC 2.7.4.6
   ATP + dCDP ⇌ ADP + dCTP  (cytosol)

26. Ribonucleoside-diphosphate reductase large chain 1, EC 1.17.4.1
   UDP + reduced thioredoxin → dUDP + H2O + oxidized thioredoxin  (cytosol)

27. Uridylate kinase, EC 2.7.4.-
   ATP + dUMP ⇌ ADP + dUDP  (cytosol)

28. Nucleoside diphosphate kinase, EC 2.7.4.6
   ATP + dUDP ⇌ ADP + dUTP  (cytosol)

29. Ribonucleoside-diphosphate reductase large chain 2, EC 1.17.4.1
   ADP + reduced thioredoxin → dADP + H2O + oxidized thioredoxin  (cytosol)

30. 5'-nucleotidase, EC 3.1.3.5
   dUMP + H2O → deoxyuridine + phosphate  (cytosol)

31. 5'-nucleotidase, EC 3.1.3.5
   dTMP + H2O → thymidine + phosphate  (cytosol)

32. 5'-nucleotidase, EC 3.1.3.5
   dAMP + H2O → deoxyadenosine + phosphate  (cytosol)

33. 5'-nucleotidase, EC 3.1.3.5
   dGMP + H2O → deoxyguanosine + phosphate  (cytosol)

34. 5'-nucleotidase, EC 3.1.3.5
   dCMP + H2O → deoxycytidine + phosphate  (cytosol)

35. 5'-nucleotidase, EC 3.1.3.5
   AMP + H2O → adenosine + phosphate  (cytosol)

36. Uridine phosphorylase, EC 2.4.2.3
   uridine + phosphate ⇌ uracil + alpha-D-ribose 1-phosphate  (cytosol)

37. Purine nucleoside phosphorylase, EC 2.4.2.1
   alpha-D-ribose 1-phosphate + xanthine ⇌ xanthosine + phosphate  (cytosol)

38. Nucleoside triphosphatase, EC 3.6.1.-
   GTP + 3 H2O → guanosine + 3 phosphate  (cytosol)

39. Ribonucleoside-triphosphate reductase, EC 1.17.4.2
   ATP + reduced thioredoxin → dATP + H2O + oxidized thioredoxin  (cytosol)

40. Ribonucleoside-triphosphate reductase, EC 1.17.4.2
   GTP + reduced thioredoxin → dGTP + H2O + oxidized thioredoxin  (cytosol)

41. Xanthine phosphoribosyltransferase 1, EC 2.4.2.-
   5-phospho-alpha-D-ribose 1-diphosphate + xanthine → xanthosine 5'-phosphate + diphosphate  (cytosol)

42. 5'-nucleotidase, EC 3.1.3.5
   xanthosine 5'-phosphate + H2O → xanthosine + phosphate  (cytosol)

43. Nucleoside diphosphate kinase, EC 2.7.4.6
   ATP + UDP ⇌ ADP + UTP  (cytosol)

44. Ribonucleoside-triphosphate reductase, EC 1.17.4.2
   UTP + reduced thioredoxin → dUTP + H2O + oxidized thioredoxin  (cytosol)

45. Nucleoside diphosphate kinase, EC 2.7.4.6
   ATP + CDP ⇌ ADP + CTP  (cytosol)

46. Ribonucleoside-triphosphate reductase, EC 1.17.4.2
   CTP + reduced thioredoxin → dCTP + H2O + oxidized thioredoxin  (cytosol)

47. Nucleoside diphosphate kinase, EC 2.7.4.6
   dTDP + ATP ⇌ ADP + dTTP  (cytosol)

48. Nucleoside diphosphate kinase, EC 2.7.4.6
   GDP + ATP ⇌ ADP + GTP  (cytosol)

49. Adenylate kinase 2, EC 2.7.4.3
   AMP + ATP ⇌ 2 ADP  (mitochondria)

50. Adenylate kinase 2, EC 2.7.4.3
   AMP + GTP ⇌ ADP + GDP  (mitochondria)

51. Adenylate kinase cytosolic, EC 2.7.4.3
   AMP + ITP ⇌ IDP + ADP  (cytosol)

52. Nucleoside diphosphate kinase, EC 2.7.4.6
   IDP + ATP ⇌ ITP + ADP  (cytosol)